AGORA2 Enterococcus faecium EnGen0377: Glutathione metabolism
Organism: Enterococcus faecium EnGen0377
8 reactions and 12 genes.

- L-cysteinylglycine + H2O -> L-cysteine + Glycine in the cytosol. Alanyl Aminopeptidase (Cys-Gly) (EC 3.4.11.1, 3.4.11.2, 3.4.11.23, 3.4.13.-, 3.4.13.18), encoded by I577_RS04125 or I577_RS04675 or I577_RS17235.
- ATP + L-cysteine + L-glutamate -> ADP + gamma-L-Glutamyl-L-cysteine + H+ + phosphate in the cytosol. Gamma-Glutamylcysteine Synthetase (EC 6.3.2.2), encoded by I577_RS07815.
- ATP + gamma-L-Glutamyl-L-cysteine + Glycine -> ADP + Reduced glutathione + H+ + phosphate in the cytosol. Glutathione Synthetase (EC 6.3.2.3), encoded by I577_RS07815.
- CoA + Reduced glutathione + NADP+ <-> CoA-glutathione + NADPH in the cytosol. glutathione:NADP+ oxidoreductase (CoA-acylating), encoded by E6A31_RS01620 or I577_RS15550 or E6A31_RS09565 or I577_RS06455.
- 15(S)-HPETE(1-) + 2 Reduced glutathione <-> Oxidized glutathione + H2O + (15S)-15-Hydroxy-5,8,11-cis-13-trans-eicosatetraenoate in the cytosol. Glutathione: 15-HPETE oxidoreductase, encoded by E6A31_RS02015.
- 2 Reduced glutathione + NADP+ <-> Oxidized glutathione + H+ + NADPH in the cytosol. glutathione disulfide reductase (EC 1.8.1.7), encoded by I577_RS08520 or E6A31_RS05395.
- 2 Reduced glutathione + Hydrogen peroxide -> Oxidized glutathione + 2 H2O in the cytosol. Glutathione Peroxidase (EC 1.11.1.9), encoded by E6A31_RS02015 or E6A31_RS02015.
- N1,N8-Bis(glutathionyl)spermidine + Hydroperoxide <-> H2O + ROH + Trypanothione disulfide in the cytosol. trypanothione:hydroperoxide oxidoreductase, encoded by ahpC.